One subsystem of Gut microbiome atlas model msp_0999, a genome-scale metabolic model of Collinsella stercoris (metagenomic species pangenome msp_0999): 3 reactions.
The model file names no subsystems; reactions are grouped by the subsystem or pathway that their identifiers have in BiGG, VMH, KEGG or MetaCyc, so a group may be only a fragment of its pathway.

reaction | equation | compartment | EC | gene rule | PMID
rxn00735 | NADH + CO2 + 2-Oxobutyrate <-> NAD + D-erythro-3-Methylmalate | cytosol | 1.1.1.85 | - | -
L-Valine:pyruvate aminotransferase | Pyruvate + L-Valine <-> L-Alanine + 3-Methyl-2-oxobutanoate | cytosol | 2.6.1.66 | - | -
3-Isopropylmalate:NAD+ oxidoreductase | NAD + 3-Isopropylmalate <-> NADH + H+ + 2-isopropyl-3-oxosuccinate | cytosol | 1.1.1.85 | - | -

Subsystem: Valine, leucine and isoleucine biosynthesis